AGORA2 Staphylococcus aureus M0648: Nucleotide interconversion
Organism: Staphylococcus aureus M0648
67 reactions and 30 genes.

reaction | equation | compartment | EC | gene rule | PMID
2,3-Cyclic UMP 3-nucleotidohydrolase | 2,3-cyclic UMP(1-) + Water → 3-UMP(2-) + proton | cytosol | 3.1.4.16 | B457_RS12360 or B457_RS07980 | -
2,3-Cyclic CMP 3-nucleotidohydrolase | 2,3-Cyclic CMP + Water → 3-cmp + proton | cytosol | 3.1.4.16 | B457_RS07980 or B457_RS12360 | -
2,3-Cyclic AMP 3-nucleotidohydrolase | 2,3-Cyclic AMP + Water → 3-AMP(2-) + proton | cytosol | 3.1.4.16 | B457_RS07980 or B457_RS12360 | -
2,3-Cyclic GMP 3-nucleotidohydrolase | 2,3-Cyclic GMP + Water → 3-GMP + proton | cytosol | 3.1.4.16 | B457_RS07980 or B457_RS12360 | -
Adenylate Kinase | AMP + ATP ⇌ 2 ADP | cytosol | 2.7.4.3 | 1213721.3.165_17.peg | -
adenylate kinase (Inorganic triphosphate) | AMP + triphosphate(5-) ⇌ ADP + Diphosphate | cytosol | 2.7.4.3 | B457_RS04935 | -
Adentylate Kinase (GTP) | AMP + GTP ⇌ ADP + GDP | cytosol | 2.7.4.10, 2.7.4.4 | 1213721.3.165_17.peg | -
Adenylate Cyclase | ATP → 3,5-cyclic AMP(1-) + Diphosphate | cytosol | 4.6.1.1 | B457_RS12260 or B457_RS12260 | -
ADPribose Diphosphatase | ADPribose + Water → AMP + 2 proton + alpha-D-Ribose 5-phosphate | cytosol | 3.6.1.13 | B457_RS15010 | -
3, 5-Bisphosphate Nucleotidase | Water + adenosine 3,5-bismonophosphate(4-) → AMP + hydrogenphosphate | cytosol | 3.1.3.7, 3.1.3.97 | - | -
ATPcytidine 5-Phosphotransferase | ATP + Cytidine → ADP + CMP + proton | cytosol | 2.7.1.213, 2.7.1.48 | B457_RS15560 | -
cytidine kinase (GTP) | Cytidine + GTP → CMP + GDP + proton | cytosol | 2.7.1.213, 2.7.1.48 | B457_RS15560 | -
Cytidylate Kinase (CMP) | ATP + CMP ⇌ ADP + CDP | cytosol | 2.7.4.14, 2.7.4.25 | B457_RS14635 | -
adenylate kinase (CTP) | AMP + CTP ⇌ ADP + CDP | cytosol | - | 1213721.3.165_17.peg | -
Nucleoside-Diphosphate Kinase (ATP:CDP) | ATP + CDP ⇌ ADP + CTP | cytosol | 2.7.4.6 | B457_RS14595 | -
ribonucleoside-triphosphate reductase (CTP) | CTP + Reduced thioredoxin → dCTP + Water + Oxidized thioredoxin | cytosol | 1.17.4.2 | B457_RS06825 | -
adenylate kinase (dCTP) | AMP + dCTP ⇌ ADP + dCDP | cytosol | - | 1213721.3.165_17.peg | -
Cytidylate Kinase (dCMP) | ATP + dCMP ⇌ ADP + dCDP | cytosol | 2.7.4.13, 2.7.4.14, 2.7.4.25 | B457_RS14635 | -
Nucleoside-Diphosphate Kinase (ATP:dCDP) | ATP + dCDP ⇌ ADP + dCTP | cytosol | 2.7.4.6 | B457_RS14595 | -
Ribonucleoside-Diphosphate Reductase (CDP) | CDP + Reduced thioredoxin → dCDP + Water + Oxidized thioredoxin | cytosol | 1.17.4.1 | B457_RS11035 and B457_RS11030 and B457_RS11040 | -
Deoxyuridine Kinase (ATP:Deoxyuridine) | ATP + Deoxyuridine → ADP + dUMP + proton | cytosol | 2.7.1.145, 2.7.1.21 | B457_RS04405 | -
Thymidylate Synthase | dUMP + 5,10-Methylenetetrahydrofolate → 7,8-Dihydrofolate + dTMP | cytosol | 2.1.1.45 | 1213721.3.2026_20.peg | -
DTMP Kinase | ATP + dTMP → ADP + dTDP | cytosol | 2.7.4.12, 2.7.4.13, 2.7.4.9 | B457_RS09725 | -
adenylate kinase (dTTP) | AMP + dTTP ⇌ ADP + dTDP | cytosol | - | 1213721.3.165_17.peg | -
Nucleoside-Diphosphate Kinase (ATP:dTDP) | ATP + dTDP ⇌ ADP + dTTP | cytosol | 2.7.4.6 | B457_RS14595 | -
Deoxyuridine Phosphorylase | Deoxyuridine + hydrogenphosphate ⇌ 2-Deoxy-D-ribose 1-phosphate + uracil | cytosol | 2.4.2.1, 2.4.2.2, 2.4.2.3, 2.4.2.4 | (B457_RS04500 or B457_RS07935) or B457_RS04490 | -
Inosine hydrolase | Water + Inosine → Hypoxanthine + D-ribose | cytosol | 3.2.2.8 | B457_RS08460 | -
Nucleoside-Diphosphate Kinase (ATP:GDP) | ATP + GDP ⇌ ADP + GTP | cytosol | 2.7.4.6 | B457_RS14595 | -
Nucleoside-Diphosphate Kinase (ATP:UDP) | ATP + UDP ⇌ ADP + UTP | cytosol | 2.7.4.6 | 1213721.3.2067_16.peg | -
CTP Synthase (NH3) | ATP + Ammonium + UTP → ADP + CTP + 2 proton + hydrogenphosphate | cytosol | 6.3.4.2 | B457_RS04445 | -
UTPcytidine 5-phosphotransferase | Cytidine + UTP → CMP + proton + UDP | cytosol | 2.7.1.48 | B457_RS15560 | -
ribonucleoside-triphosphate reductase (UTP) | Reduced thioredoxin + UTP → dUTP + Water + Oxidized thioredoxin | cytosol | 1.17.4.2 | B457_RS06825 | -
adenylate kinase (dUTP) | AMP + dUTP ⇌ ADP + dUDP | cytosol | - | 1213721.3.165_17.peg | -
Nucleoside-Diphosphate Kinase (ATP:dUDP) | ATP + dUDP ⇌ ADP + dUTP | cytosol | 2.7.4.6 | B457_RS14595 | -
Uridine triphosphate:AMP phosphotransferase | AMP + UTP ⇌ ADP + UDP | cytosol | 2.7.4.10 | 1213721.3.165_17.peg | -
5-Nucleotidase (AMP) | AMP + Water → Adenosine + hydrogenphosphate | cytosol | 3.1.3.5 | B457_RS07425 | -
Purine-Nucleoside Phosphorylase (Adenosine) | Adenosine + hydrogenphosphate ⇌ Adenine + alpha-D-Ribose 1-phosphate | cytosol | 2.4.2.1 | B457_RS07935 or B457_RS04500 | -
Purine-Nucleoside Phosphorylase (Xanthosine) | hydrogenphosphate + xanthosine ⇌ alpha-D-Ribose 1-phosphate + Xanthine | cytosol | 2.4.2.-, 2.4.2.1 | B457_RS07935 or B457_RS04500 | -
Ribonucleoside-Diphosphate Reductase (ADP) | ADP + Reduced thioredoxin → dADP + Water + Oxidized thioredoxin | cytosol | 1.17.4.1 | B457_RS11035 and B457_RS11040 and B457_RS11030 | -
adenylate kinase (dATP) | AMP + dATP ⇌ ADP + dADP | cytosol | - | 1213721.3.165_17.peg | -
guanylate kinase (GMPdATP) | dATP + GMP ⇌ dADP + GDP | cytosol | 2.7.4.8 | B457_RS13320 | -
Nucleoside-Diphosphate Kinase (ATP:dADP) | ATP + dADP ⇌ ADP + dATP | cytosol | 2.7.4.6 | B457_RS14595 | -
ATP:AMP Phosphotransferase Ec:2.7.4.11 | ATP + dAMP(2-) ⇌ ADP + dADP | cytosol | 2.7.4.11 | B457_RS04935 | -
Ribonucleoside-Diphosphate Reductase (GDP) | GDP + Reduced thioredoxin → dGDP + Water + Oxidized thioredoxin | cytosol | 1.17.4.1 | B457_RS11035 and B457_RS11030 and B457_RS11040 | -
adenylate kinase (dGTP) | AMP + dGTP ⇌ ADP + dGDP | cytosol | - | 1213721.3.165_17.peg | -
Deoxyguanylate Kinase (dGMP:ATP) | ATP + dGMP ⇌ ADP + dGDP | cytosol | 2.7.4.12, 2.7.4.13, 2.7.4.8 | B457_RS13320 | -
Nucleoside-Diphosphate Kinase (ATP:dGDP) | ATP + dGDP ⇌ ADP + dGTP | cytosol | 2.7.4.6 | B457_RS14595 | -
Ribonucleoside-Diphosphate Reductase (UDP) | Reduced thioredoxin + UDP → dUDP + Water + Oxidized thioredoxin | cytosol | 1.17.4.1 | B457_RS11030 and B457_RS11040 and B457_RS11035 | -
ribonucleoside-triphosphate reductase (ATP) | ATP + Reduced thioredoxin → dATP + Water + Oxidized thioredoxin | cytosol | 1.17.4.2 | B457_RS06825 | -
ribonucleoside-triphosphate reductase (GTP) | GTP + Reduced thioredoxin → dGTP + Water + Oxidized thioredoxin | cytosol | 1.17.4.2 | B457_RS06825 | -
Thymidine Kinase (ATP:Thymidine) | ATP + Thymidine → ADP + dTMP + proton | cytosol | 2.7.1.145, 2.7.1.21 | B457_RS04405 | -
uridylate kinase (UMP) | ATP + UMP → ADP + UDP | cytosol | 2.7.4.22 | - | -
Adenylosuccinate Synthase | L-aspartate + GTP + IMP → N6-(1,2-Dicarboxyethyl)-AMP + GDP + 2 proton + hydrogenphosphate | cytosol | 6.3.4.4 | 1213721.3.658.peg | -
ITPcytidine 5-phosphotransferase | Cytidine + ITP(3-) → CMP + proton + IDP(3-) | cytosol | 2.7.4.14 | B457_RS14635 | -
Nucleoside-Diphosphate Kinase (ATP:IDP) | ATP + IDP(3-) ⇌ ADP + ITP(3-) | cytosol | 2.7.4.6 | B457_RS14595 | -
Deoxyadenosine Kinase | ATP + 2-deoxyadenosine → ADP + dAMP(2-) + proton | cytosol | 2.7.1.145, 2.7.1.74, 2.7.1.76 | (B457_RS10175 or B457_RS10180) and (B457_RS10175 or B457_RS10180) | -
5-Nucleotidase (dAMP) | dAMP(2-) + Water → 2-deoxyadenosine + hydrogenphosphate | cytosol | 3.1.3.5, 3.1.3.89 | B457_RS07425 | -
Guanylate Kinase (GMP:ATP) | ATP + GMP ⇌ ADP + GDP | cytosol | 2.7.4.8 | B457_RS13320 | -
GMP Reductase | GMP + 2 proton + Nicotinamide adenine dinucleotide phosphate - reduced → IMP + Nicotinamide adenine dinucleotide phosphate + Ammonium | cytosol | 1.7.1.7 | 1213721.3.1939.peg | -
IMP Dehydrogenase | Water + IMP + Nicotinamide adenine dinucleotide → proton + Nicotinamide adenine dinucleotide - reduced + Xanthosine 5-phosphate | cytosol | 1.1.1.205 | 1213721.3.1035_21.peg | -
GMP Synthase | ATP + L-glutamine + Water + Xanthosine 5-phosphate → AMP + L-glutamate + GMP + 2 proton + Diphosphate | cytosol | 6.3.5.2 | 1213721.3.1034_17.peg | -
5-Nucleotidase (GMP) | GMP + Water → Guanosine + hydrogenphosphate | cytosol | 3.1.3.5 | B457_RS07425 | -
Guanosine ribohydrolase | Guanosine + Water → Guanine + D-ribose | cytosol | 3.2.2.1 | B457_RS08460 | -
5-Nucleotidase (XMP) | Water + Xanthosine 5-phosphate → hydrogenphosphate + xanthosine | cytosol | 3.1.3.5 | B457_RS07425 | -
Xanthosine hydrolase | Water + xanthosine → D-ribose + Xanthine | cytosol | 3.2.2.8 | B457_RS08460 | -
5-Nucleotidase (dGMP) | dGMP + Water → Deoxyguanosine + hydrogenphosphate | cytosol | 3.1.3.5, 3.1.3.89 | B457_RS07425 | -
ATP:Deoxyguanosine 5-Phosphotransferase | ATP + Deoxyguanosine → ADP + dGMP + proton | cytosol | 2.7.1.113 | (B457_RS10180 or B457_RS10175) and (B457_RS10175 or B457_RS10180) | -

Genes: B457_RS12360, B457_RS07980, 1213721.3.165_17.peg, B457_RS04935, B457_RS12260, B457_RS15010, 1213721.3.658.peg, B457_RS04445, B457_RS15560, B457_RS14635, B457_RS10175, B457_RS10180, B457_RS13320, B457_RS09725, B457_RS04405, B457_RS04500, B457_RS07935, B457_RS04490, 1213721.3.1939.peg, 1213721.3.1034_17.peg, B457_RS08460, 1213721.3.1035_21.peg, B457_RS14595, 1213721.3.2067_16.peg, B457_RS07425, B457_RS11035, B457_RS11040, B457_RS11030, B457_RS06825, 1213721.3.2026_20.peg